# Metabolic pathways - Photorhabdus laumondii subsp. laumondii TTO1 (part 2 of 9)
KEGG pathway plu01100
Organism: Photorhabdus laumondii subsp. laumondii TTO1 (Prokaryotes > Bacteria > Enterobacteria > Photorhabdus)
Projected from a reference pathway through KEGG orthologs, so not all of it need apply to this organism.

[Valine/isoleucine biosynthesis, pyruvate => valine / 2-oxobutanoate => isoleucine (module M00019, complete in this genome)]
Step 3: 3-Hydroxy-3-methyl-2-oxobutanoic acid => (R)-2,3-Dihydroxy-3-methylbutanoate. (R)-2,3-Dihydroxy-3-methylbutanoate + NADP+ <=> 3-Hydroxy-3-methyl-2-oxobutanoic acid + NADPH + H+ (R04440, EC 1.1.1.86). Catalysed by ketol-acid reductoisomerase: ilvC.
* Alternative to steps 2-3: (S)-2-Acetolactate => (R)-2,3-Dihydroxy-3-methylbutanoate. (R)-2,3-Dihydroxy-3-methylbutanoate + NADP+ <=> (S)-2-Acetolactate + NADPH + H+ (R04439, EC 1.1.1.86). Catalysed by ketol-acid reductoisomerase: ilvC.
Step 4: (R)-2,3-Dihydroxy-3-methylbutanoate <=> 3-Methyl-2-oxobutanoic acid. (R)-2,3-Dihydroxy-3-methylbutanoate <=> 3-Methyl-2-oxobutanoic acid + H2O (R04441, EC 4.2.1.9). Catalysed by dihydroxy-acid dehydratase: ilvD (plu4682).
Step 5: 3-Methyl-2-oxobutanoic acid <=> L-Valine. L-Valine + 2-Oxoglutarate <=> 3-Methyl-2-oxobutanoic acid + L-Glutamate (R01214, EC 2.6.1.42). Catalysed by branched-chain amino acid aminotransferase: unnamed protein product (plu1438), unnamed protein product (plu3042), ilvE (plu4683).
Step 6: New starting compound: 2-Oxobutanoate <=> (S)-2-Aceto-2-hydroxybutanoate. Pyruvate + 2-Oxobutanoate <=> (S)-2-Aceto-2-hydroxybutanoate + CO2 (R08648, EC 2.2.1.6). Catalysed by acetolactate synthase I/II/III large subunit: ilvI, ilvG; acetolactate synthase I/III small subunit: ilvH; acetolactate synthase II small subunit: ilvM.
Step 7: (S)-2-Aceto-2-hydroxybutanoate <=> (R)-3-Hydroxy-3-methyl-2-oxopentanoate (R05069, EC 1.1.1.86). Catalysed by ketol-acid reductoisomerase: ilvC.
Step 8: (R)-3-Hydroxy-3-methyl-2-oxopentanoate => (R)-2,3-Dihydroxy-3-methylpentanoate. (R)-2,3-Dihydroxy-3-methylpentanoate + NADP+ <=> (R)-3-Hydroxy-3-methyl-2-oxopentanoate + NADPH + H+ (R05068, EC 1.1.1.86). Catalysed by ketol-acid reductoisomerase: ilvC.
Step 9: (R)-2,3-Dihydroxy-3-methylpentanoate <=> (S)-3-Methyl-2-oxopentanoic acid. (R)-2,3-Dihydroxy-3-methylpentanoate <=> (S)-3-Methyl-2-oxopentanoic acid + H2O (R05070, EC 4.2.1.9). Catalysed by dihydroxy-acid dehydratase: ilvD.
Step 10: (S)-3-Methyl-2-oxopentanoic acid <=> L-Isoleucine. L-Isoleucine + 2-Oxoglutarate <=> (S)-3-Methyl-2-oxopentanoic acid + L-Glutamate (R02199, EC 2.6.1.42). Catalysed by branched-chain amino acid aminotransferase: unnamed protein product, ilvE.

[De novo purine biosynthesis, PRPP + glutamine => IMP (module M00048, complete in this genome)]
Step 1: 5-Phospho-alpha-D-ribose 1-diphosphate + L-Glutamine <=> 5-Phosphoribosylamine. 5-Phosphoribosylamine + Diphosphate + L-Glutamate <=> L-Glutamine + 5-Phospho-alpha-D-ribose 1-diphosphate + H2O (R01072, EC 2.4.2.14). Catalysed by amidophosphoribosyltransferase: purF (plu3167).
Step 2: 5-Phosphoribosylamine <=> 5'-Phosphoribosylglycinamide. ATP + 5-Phosphoribosylamine + Glycine <=> ADP + Orthophosphate + 5'-Phosphoribosylglycinamide (R04144, EC 6.3.4.13). Catalysed by phosphoribosylamine---glycine ligase: purD (plu0494), unnamed protein product (plu2198).
Step 3: 5'-Phosphoribosylglycinamide <=> 5'-Phosphoribosyl-N-formylglycinamide. 10-Formyltetrahydrofolate + 5'-Phosphoribosylglycinamide <=> Tetrahydrofolate + 5'-Phosphoribosyl-N-formylglycinamide (R04325, EC 2.1.2.2). Catalysed by phosphoribosylglycinamide formyltransferase 1: purN (plu2761).
Step 4: 5'-Phosphoribosyl-N-formylglycinamide <=> 2-(Formamido)-N1-(5'-phosphoribosyl)acetamidine. ATP + 5'-Phosphoribosyl-N-formylglycinamide + L-Glutamine + H2O <=> ADP + Orthophosphate + 2-(Formamido)-N1-(5'-phosphoribosyl)acetamidine + L-Glutamate (R04463, EC 6.3.5.3). Catalysed by phosphoribosylformylglycinamidine synthase: purL (plu3317).
Step 5: 2-(Formamido)-N1-(5'-phosphoribosyl)acetamidine <=> Aminoimidazole ribotide. ATP + 2-(Formamido)-N1-(5'-phosphoribosyl)acetamidine <=> ADP + Orthophosphate + Aminoimidazole ribotide (R04208, EC 6.3.3.1). Catalysed by phosphoribosylformylglycinamidine cyclo-ligase: purM (plu2760).
Step 6: Aminoimidazole ribotide <=> 5-Carboxyamino-1-(5-phospho-D-ribosyl)imidazole. ATP + Aminoimidazole ribotide + HCO3- <=> ADP + Orthophosphate + 5-Carboxyamino-1-(5-phospho-D-ribosyl)imidazole (R07404, EC 6.3.4.18). Catalysed by 5-(carboxyamino)imidazole ribonucleotide synthase: purK (plu3808).
Step 7: 5-Carboxyamino-1-(5-phospho-D-ribosyl)imidazole <=> 1-(5-Phospho-D-ribosyl)-5-amino-4-imidazolecarboxylate (R07405, EC 5.4.99.18). Catalysed by 5-(carboxyamino)imidazole ribonucleotide mutase: purE (plu3807).
Step 8: 1-(5-Phospho-D-ribosyl)-5-amino-4-imidazolecarboxylate <=> 1-(5'-Phosphoribosyl)-5-amino-4-(N-succinocarboxamide)-imidazole. ATP + 1-(5-Phospho-D-ribosyl)-5-amino-4-imidazolecarboxylate + L-Aspartate <=> ADP + Orthophosphate + 1-(5'-Phosphoribosyl)-5-amino-4-(N-succinocarboxamide)-imidazole (R04591, EC 6.3.2.6). Catalysed by phosphoribosylaminoimidazole-succinocarboxamide synthase: purC (plu2744).
Step 9: 1-(5'-Phosphoribosyl)-5-amino-4-(N-succinocarboxamide)-imidazole <=> 1-(5'-Phosphoribosyl)-5-amino-4-imidazolecarboxamide. 1-(5'-Phosphoribosyl)-5-amino-4-(N-succinocarboxamide)-imidazole <=> Fumarate + 1-(5'-Phosphoribosyl)-5-amino-4-imidazolecarboxamide (R04559, EC 4.3.2.2). Catalysed by adenylosuccinate lyase: purB (plu2806).
Step 10: 1-(5'-Phosphoribosyl)-5-amino-4-imidazolecarboxamide <=> 1-(5'-Phosphoribosyl)-5-formamido-4-imidazolecarboxamide. 10-Formyltetrahydrofolate + 1-(5'-Phosphoribosyl)-5-amino-4-imidazolecarboxamide <=> Tetrahydrofolate + 1-(5'-Phosphoribosyl)-5-formamido-4-imidazolecarboxamide (R04560, EC 2.1.2.3). Catalysed by phosphoribosylaminoimidazolecarboxamide formyltransferase / IMP cyclohydrolase: purH (plu0495).
Step 11: 1-(5'-Phosphoribosyl)-5-formamido-4-imidazolecarboxamide <=> IMP. IMP + H2O <=> 1-(5'-Phosphoribosyl)-5-formamido-4-imidazolecarboxamide (R01127, EC 3.5.4.10). Catalysed by phosphoribosylaminoimidazolecarboxamide formyltransferase / IMP cyclohydrolase: purH.

[Heme biosynthesis, plants and bacteria, glutamate => heme (module M00121, complete in this genome)]
Step 1: L-Glutamate <=> L-Glutamyl-tRNA(Glu). tRNA(Glu) + L-Glutamate + ATP <=> L-Glutamyl-tRNA(Glu) + Diphosphate + AMP (R05578, EC 6.1.1.17). Catalysed by glutamyl-tRNA synthetase: gltX (plu1401).
Step 2: L-Glutamyl-tRNA(Glu) <=> (S)-4-Amino-5-oxopentanoate. L-Glutamyl-tRNA(Glu) + NADPH + H+ <=> (S)-4-Amino-5-oxopentanoate + tRNA(Glu) + NADP+ (R04109, EC 1.2.1.70). Catalysed by glutamyl-tRNA reductase: hemA (plu2069).
Step 3: (S)-4-Amino-5-oxopentanoate <=> 5-Aminolevulinate. 5-Aminolevulinate <=> (S)-4-Amino-5-oxopentanoate (R02272, EC 5.4.3.8). Catalysed by glutamate-1-semialdehyde 2,1-aminomutase: hemL (plu0902).
Step 4: 5-Aminolevulinate <=> Porphobilinogen. 2 5-Aminolevulinate <=> Porphobilinogen + 2 H2O (R00036, EC 4.2.1.24). Catalysed by porphobilinogen synthase: hemB (plu4407).
Step 5: Porphobilinogen <=> Hydroxymethylbilane. 4 Porphobilinogen + H2O <=> Hydroxymethylbilane + 4 Ammonia (R00084, EC 2.5.1.61). Catalysed by hydroxymethylbilane synthase: hemC (plu4644).
Step 6: Hydroxymethylbilane <=> Uroporphyrinogen III. Hydroxymethylbilane <=> Uroporphyrinogen III + H2O (R03165, EC 4.2.1.75). Catalysed by uroporphyrinogen-III synthase: hemD (plu4645).
Step 7: Uroporphyrinogen III <=> Coproporphyrinogen III. Uroporphyrinogen III <=> Coproporphyrinogen III + 4 CO2 (R03197, EC 4.1.1.37). Catalysed by uroporphyrinogen decarboxylase: hemE (plu0489).
Step 8: Coproporphyrinogen III <=> Protoporphyrinogen IX. Coproporphyrinogen III + Oxygen <=> Protoporphyrinogen IX + 2 CO2 + 2 H2O (R03220, EC 1.3.3.3). Catalysed by coproporphyrinogen III oxidase: hemF (plu1383). Alternatively: Coproporphyrinogen III + 2 S-Adenosyl-L-methionine <=> Protoporphyrinogen IX + 2 CO2 + 2 L-Methionine + 2 5'-Deoxyadenosine (R06895, EC 1.3.98.3). Catalysed by oxygen-independent coproporphyrinogen III oxidase: hemN (plu0230).
Step 9: Protoporphyrinogen IX <=> Protoporphyrin. Protoporphyrinogen IX + 3 Quinone <=> Protoporphyrin + 3 Hydroquinone (R09489, EC 1.3.5.3). Catalysed by menaquinone-dependent protoporphyrinogen oxidase: hemG (plu4398).
Step 10: Protoporphyrin <=> Heme. Protoporphyrin + Fe2+ <=> Heme + 2 H+ (R00310, EC 4.98.1.1). Catalysed by protoporphyrin/coproporphyrin ferrochelatase: hemH (plu3835).

[Histidine biosynthesis, PRPP => histidine (module M00026, complete in this genome)]
Step 1: 5-Phospho-alpha-D-ribose 1-diphosphate <=> 1-(5-Phospho-D-ribosyl)-ATP. 1-(5-Phospho-D-ribosyl)-ATP + Diphosphate <=> ATP + 5-Phospho-alpha-D-ribose 1-diphosphate (R01071, EC 2.4.2.17). Catalysed by ATP phosphoribosyltransferase: hisG (plu1570).
Step 2: 1-(5-Phospho-D-ribosyl)-ATP <=> Phosphoribosyl-AMP. 1-(5-Phospho-D-ribosyl)-ATP + H2O <=> Phosphoribosyl-AMP + Diphosphate (R04035, EC 3.6.1.31). Catalysed by phosphoribosyl-AMP cyclohydrolase / phosphoribosyl-ATP pyrophosphohydrolase: hisI (plu1564).
Step 3: Phosphoribosyl-AMP <=> 5-(5-Phospho-D-ribosylaminoformimino)-1-(5-phosphoribosyl)-imidazole-4-carboxamide. Phosphoribosyl-AMP + H2O <=> 5-(5-Phospho-D-ribosylaminoformimino)-1-(5-phosphoribosyl)-imidazole-4-carboxamide (R04037, EC 3.5.4.19). Catalysed by phosphoribosyl-AMP cyclohydrolase / phosphoribosyl-ATP pyrophosphohydrolase: hisI.
Step 4: 5-(5-Phospho-D-ribosylaminoformimino)-1-(5-phosphoribosyl)-imidazole-4-carboxamide <=> N-(5'-Phospho-D-1'-ribulosylformimino)-5-amino-1-(5''-phospho-D-ribosyl)-4-imidazolecarboxamide (R04640, EC 5.3.1.16). Catalysed by phosphoribosylformimino-5-aminoimidazole carboxamide ribotide isomerase: hisA (plu1566); phosphoribosyl isomerase A: unnamed protein product (plu0797).
Step 5: N-(5'-Phospho-D-1'-ribulosylformimino)-5-amino-1-(5''-phospho-D-ribosyl)-4-imidazolecarboxamide <=> D-erythro-1-(Imidazol-4-yl)glycerol 3-phosphate. N-(5'-Phospho-D-1'-ribulosylformimino)-5-amino-1-(5''-phospho-D-ribosyl)-4-imidazolecarboxamide + L-Glutamine <=> D-erythro-1-(Imidazol-4-yl)glycerol 3-phosphate + 1-(5'-Phosphoribosyl)-5-amino-4-imidazolecarboxamide + L-Glutamate (R04558, EC 4.3.2.10). Catalysed by imidazole glycerol-phosphate synthase subunit HisF: hisF (plu1565); imidazole glycerol-phosphate synthase subunit HisH: hisH (plu1567).
Step 6: D-erythro-1-(Imidazol-4-yl)glycerol 3-phosphate <=> 3-(Imidazol-4-yl)-2-oxopropyl phosphate. D-erythro-1-(Imidazol-4-yl)glycerol 3-phosphate <=> 3-(Imidazol-4-yl)-2-oxopropyl phosphate + H2O (R03457, EC 4.2.1.19). Catalysed by imidazoleglycerol-phosphate dehydratase / histidinol-phosphatase: hisB (plu1568).
Step 7: 3-(Imidazol-4-yl)-2-oxopropyl phosphate <=> L-Histidinol phosphate. L-Histidinol phosphate + 2-Oxoglutarate <=> 3-(Imidazol-4-yl)-2-oxopropyl phosphate + L-Glutamate (R03243, EC 2.6.1.9). Catalysed by histidinol-phosphate aminotransferase: unnamed protein product (plu1443).
Step 8: L-Histidinol phosphate <=> L-Histidinol. L-Histidinol phosphate + H2O <=> L-Histidinol + Orthophosphate (R03013, EC 3.1.3.15). Catalysed by imidazoleglycerol-phosphate dehydratase / histidinol-phosphatase: hisB.
Step 9: L-Histidinol <=> L-Histidinal. L-Histidinol + NAD+ <=> L-Histidinal + NADH + H+ (R03012, EC 1.1.1.23). Catalysed by histidinol dehydrogenase: hisD (plu1569).
Step 10: L-Histidinal <=> L-Histidine. L-Histidinal + H2O + NAD+ <=> L-Histidine + NADH + H+ (R01163, EC 1.1.1.23). Catalysed by histidinol dehydrogenase: hisD.

[KDO2-lipid A biosynthesis, Raetz pathway, LpxL-LpxM type (module M00060, complete in this genome)]
Step 1: UDP-N-acetyl-alpha-D-glucosamine <=> UDP-3-O-(3-hydroxytetradecanoyl)-N-acetylglucosamine. (3R)-3-Hydroxytetradecanoyl-[acyl-carrier protein] + UDP-N-acetyl-alpha-D-glucosamine <=> Acyl-carrier protein + UDP-3-O-(3-hydroxytetradecanoyl)-N-acetylglucosamine (R04567, EC 2.3.1.129). Catalysed by UDP-N-acetylglucosamine acyltransferase: lpxA (plu0684).
Step 2: UDP-3-O-(3-hydroxytetradecanoyl)-N-acetylglucosamine <=> UDP-3-O-(3-hydroxytetradecanoyl)-D-glucosamine. UDP-3-O-(3-hydroxytetradecanoyl)-N-acetylglucosamine + H2O <=> UDP-3-O-(3-hydroxytetradecanoyl)-D-glucosamine + Acetate (R04587, EC 3.5.1.108). Catalysed by UDP-3-O-[3-hydroxymyristoyl] N-acetylglucosamine deacetylase: lpxC (plu3648).
Step 3: UDP-3-O-(3-hydroxytetradecanoyl)-D-glucosamine <=> UDP-2,3-bis(3-hydroxytetradecanoyl)glucosamine. UDP-3-O-(3-hydroxytetradecanoyl)-D-glucosamine + (3R)-3-Hydroxytetradecanoyl-[acyl-carrier protein] <=> UDP-2,3-bis(3-hydroxytetradecanoyl)glucosamine + Acyl-carrier protein (R04550, EC 2.3.1.191). Catalysed by UDP-3-O-[3-hydroxymyristoyl] glucosamine N-acyltransferase: lpxD (plu0682).
Step 4: UDP-2,3-bis(3-hydroxytetradecanoyl)glucosamine <=> Lipid X. UDP-2,3-bis(3-hydroxytetradecanoyl)glucosamine + H2O <=> UMP + Lipid X (R04549, EC 3.6.1.54). Catalysed by UDP-2,3-diacylglucosamine hydrolase: lpxH (plu3806).
Step 5: UDP-2,3-bis(3-hydroxytetradecanoyl)glucosamine + Lipid X <=> Lipid A disaccharide. UDP-2,3-bis(3-hydroxytetradecanoyl)glucosamine + Lipid X <=> UDP + Lipid A disaccharide (R04606, EC 2.4.1.182). Catalysed by lipid-A-disaccharide synthase: lpxB (plu0685).
Step 6: Lipid A disaccharide <=> 2,3,2'3'-Tetrakis(3-hydroxytetradecanoyl)-D-glucosaminyl-1,6-beta-D-glucosamine 1,4'-bisphosphate. ATP + Lipid A disaccharide <=> ADP + 2,3,2'3'-Tetrakis(3-hydroxytetradecanoyl)-D-glucosaminyl-1,6-beta-D-glucosamine 1,4'-bisphosphate (R04657, EC 2.7.1.130). Catalysed by tetraacyldisaccharide 4'-kinase: lpxK (plu1631).
Step 7: 2,3,2'3'-Tetrakis(3-hydroxytetradecanoyl)-D-glucosaminyl-1,6-beta-D-glucosamine 1,4'-bisphosphate <=> 3-Deoxy-D-manno-octulosonyl-lipid IV(A). 2,3,2'3'-Tetrakis(3-hydroxytetradecanoyl)-D-glucosaminyl-1,6-beta-D-glucosamine 1,4'-bisphosphate + CMP-3-deoxy-D-manno-octulosonate <=> 3-Deoxy-D-manno-octulosonyl-lipid IV(A) + CMP (R04658, EC 2.4.99.12). Catalysed by 3-deoxy-D-manno-octulosonic-acid transferase: kdtA (plu4854).
Step 8: 3-Deoxy-D-manno-octulosonyl-lipid IV(A) <=> KDO2-lipid IVA. 3-Deoxy-D-manno-octulosonyl-lipid IV(A) + CMP-3-deoxy-D-manno-octulosonate <=> KDO2-lipid IVA + CMP (R05074, EC 2.4.99.13). Catalysed by 3-deoxy-D-manno-octulosonic-acid transferase: kdtA.
Step 9: KDO2-lipid IVA <=> Lauroyl-KDO2-lipid IV(A). Dodecanoyl-[acyl-carrier protein] + KDO2-lipid IVA <=> Lauroyl-KDO2-lipid IV(A) + Acyl-carrier protein (R05146, EC 2.3.1.241). Catalysed by Kdo2-lipid IVA lauroyltransferase/acyltransferase: htrB (plu1814).
Step 10: Lauroyl-KDO2-lipid IV(A) <=> KDO2-lipid A. Tetradecanoyl-[acp] + Lauroyl-KDO2-lipid IV(A) <=> KDO2-lipid A + Acyl-carrier protein (R05075, EC 2.3.1.243). Catalysed by lauroyl-Kdo2-lipid IVA myristoyltransferase: msbB (plu2117).

[Glycolysis (Embden-Meyerhof pathway), glucose => pyruvate (module M00001, complete in this genome)]
Step 1: alpha-D-Glucose <=> alpha-D-Glucose 6-phosphate. ATP + alpha-D-Glucose <=> ADP + alpha-D-Glucose 6-phosphate (R01786, EC 2.7.1.2). Catalysed by glucokinase: glk (plu1405).
Step 2: alpha-D-Glucose 6-phosphate <=> D-Fructose 6-phosphate. Reaction R13199 (pgi), as in step 9 of module M00004.
Step 3: D-Fructose 6-phosphate <=> D-Fructose 1,6-bisphosphate. ATP + D-Fructose 6-phosphate <=> ADP + D-Fructose 1,6-bisphosphate (R00756, EC 2.7.1.11). Catalysed by 6-phosphofructokinase 1: pfkA (plu4774).
Step 4: D-Fructose 1,6-bisphosphate <=> Glycerone phosphate + D-Glyceraldehyde 3-phosphate (R01068, EC 4.1.2.13). Catalysed by fructose-bisphosphate aldolase, class II: fba (plu0957); fructose-bisphosphate aldolase, class I: fbaB (plu2781).
Step 5: Glycerone phosphate <=> D-Glyceraldehyde 3-phosphate. D-Glyceraldehyde 3-phosphate <=> Glycerone phosphate (R01015, EC 5.3.1.1). Catalysed by triosephosphate isomerase (TIM): tpiA (plu4772).
Step 6: D-Glyceraldehyde 3-phosphate <=> 3-Phospho-D-glyceroyl phosphate. D-Glyceraldehyde 3-phosphate + Orthophosphate + NAD+ <=> 3-Phospho-D-glyceroyl phosphate + NADH + H+ (R01061, EC 1.2.1.12). Catalysed by glyceraldehyde 3-phosphate dehydrogenase (phosphorylating): gapA (plu2558).
Step 7: 3-Phospho-D-glyceroyl phosphate <=> 3-Phospho-D-glycerate. ATP + 3-Phospho-D-glycerate <=> ADP + 3-Phospho-D-glyceroyl phosphate (R01512, EC 2.7.2.3). Catalysed by phosphoglycerate kinase: pgk (plu0956).
Step 8: 3-Phospho-D-glycerate <=> 2-Phospho-D-glycerate. 2-Phospho-D-glycerate <=> 3-Phospho-D-glycerate (R01518, EC 5.4.2.11). Catalysed by 2,3-bisphosphoglycerate-dependent phosphoglycerate mutase: gpmA (plu1471); 2,3-bisphosphoglycerate-dependent phosphoglycerate mutase: gpmB (plu0559).
Step 9: 2-Phospho-D-glycerate <=> Phosphoenolpyruvate. 2-Phospho-D-glycerate <=> Phosphoenolpyruvate + H2O (R00658, EC 4.2.1.11). Catalysed by enolase 1/2/3: eno (plu0913).
Step 10: Phosphoenolpyruvate <=> Pyruvate. ATP + Pyruvate <=> ADP + Phosphoenolpyruvate (R00200, EC 2.7.1.40). Catalysed by pyruvate kinase: pykA (plu2118), pykF (plu2613).

[Lysine biosynthesis, succinyl-DAP pathway, aspartate => lysine (module M00016, complete in this genome)]
Step 1: L-Aspartate <=> 4-Phospho-L-aspartate. ATP + L-Aspartate <=> ADP + 4-Phospho-L-aspartate (R00480, EC 2.7.2.4). Catalysed by aspartate kinase: lysC (plu4380); bifunctional aspartokinase / homoserine dehydrogenase 1: thrA (plu0563); bifunctional aspartokinase / homoserine dehydrogenase 2: metL (plu4755).
Step 2: 4-Phospho-L-aspartate <=> L-Aspartate 4-semialdehyde. L-Aspartate 4-semialdehyde + Orthophosphate + NADP+ <=> 4-Phospho-L-aspartate + NADPH + H+ (R02291, EC 1.2.1.11). Catalysed by aspartate-semialdehyde dehydrogenase: asd (plu0007).
Step 3: L-Aspartate 4-semialdehyde <=> (2S,4S)-4-Hydroxy-2,3,4,5-tetrahydrodipicolinate. L-Aspartate 4-semialdehyde + Pyruvate <=> (2S,4S)-4-Hydroxy-2,3,4,5-tetrahydrodipicolinate + H2O (R10147, EC 4.3.3.7). Catalysed by 4-hydroxy-tetrahydrodipicolinate synthase: unnamed protein product (plu1530), dapA (plu2746).
Step 4: (2S,4S)-4-Hydroxy-2,3,4,5-tetrahydrodipicolinate <=> 2,3,4,5-Tetrahydrodipicolinate. 2,3,4,5-Tetrahydrodipicolinate + NAD+ + H2O <=> (2S,4S)-4-Hydroxy-2,3,4,5-tetrahydrodipicolinate + NADH + H+ (R04198, EC 1.17.1.8). Catalysed by 4-hydroxy-tetrahydrodipicolinate reductase: dapB (plu0602). Alternatively: 2,3,4,5-Tetrahydrodipicolinate + NADP+ + H2O <=> (2S,4S)-4-Hydroxy-2,3,4,5-tetrahydrodipicolinate + NADPH + H+ (R04199, EC 1.17.1.8). Catalysed by 4-hydroxy-tetrahydrodipicolinate reductase: dapB.
Step 5: 2,3,4,5-Tetrahydrodipicolinate <=> N-Succinyl-2-L-amino-6-oxoheptanedioate. Succinyl-CoA + 2,3,4,5-Tetrahydrodipicolinate + H2O <=> CoA + N-Succinyl-2-L-amino-6-oxoheptanedioate (R04365, EC 2.3.1.117). Catalysed by 2,3,4,5-tetrahydropyridine-2,6-dicarboxylate N-succinyltransferase: dapD (plu0669).
Step 6: N-Succinyl-2-L-amino-6-oxoheptanedioate <=> N-Succinyl-LL-2,6-diaminoheptanedioate. N-Succinyl-LL-2,6-diaminoheptanedioate + 2-Oxoglutarate <=> N-Succinyl-2-L-amino-6-oxoheptanedioate + L-Glutamate (R04475, EC 2.6.1.17). Catalysed by acetylornithine/N-succinyldiaminopimelate aminotransferase: argD (plu0394).
Step 7: N-Succinyl-LL-2,6-diaminoheptanedioate <=> LL-2,6-Diaminoheptanedioate. N-Succinyl-LL-2,6-diaminoheptanedioate + H2O <=> Succinate + LL-2,6-Diaminoheptanedioate (R02734, EC 3.5.1.18). Catalysed by succinyl-diaminopimelate desuccinylase: dapE (plu2722).
Step 8: LL-2,6-Diaminoheptanedioate <=> meso-2,6-Diaminoheptanedioate (R02735, EC 5.1.1.7). Catalysed by diaminopimelate epimerase: dapF (plu4640).
Step 9: meso-2,6-Diaminoheptanedioate <=> L-Lysine. meso-2,6-Diaminoheptanedioate <=> L-Lysine + CO2 (R00451, EC 4.1.1.20). Catalysed by diaminopimelate decarboxylase: unnamed protein product (plu0752), lysA (plu1191).

[Cobalamin biosynthesis, cobyrinate a,c-diamide => cobalamin (module M00122, complete in this genome)]
Step 1: Cob(II)yrinate a,c diamide <=> Adenosyl cobyrinate a,c diamide. 2 ATP + 2 Cob(II)yrinate a,c diamide + [Reduced NADPH---hemoprotein reductase] <=> 2 Triphosphate + 2 Adenosyl cobyrinate a,c diamide + [Oxidized NADPH---hemoprotein reductase] (R12184, EC 2.5.1.17). Catalysed by cob(I)alamin adenosyltransferase: btuR (plu2451), unnamed protein product (plu2964).
Step 2: Adenosyl cobyrinate a,c diamide <=> Adenosyl cobyrinate hexaamide. Adenosyl cobyrinate a,c diamide + 4 L-Glutamine + 4 ATP + 4 H2O <=> Adenosyl cobyrinate hexaamide + 4 L-Glutamate + 4 Orthophosphate + 4 ADP (R05225, EC 6.3.5.10). Catalysed by adenosylcobyric acid synthase: cbiP (plu2987).
Step 3: Adenosyl cobyrinate hexaamide <=> Adenosyl cobinamide. ATP + Adenosyl cobyrinate hexaamide + (R)-1-Aminopropan-2-ol <=> ADP + Orthophosphate + Adenosyl cobinamide (R07302, EC 6.3.1.10). Catalysed by adenosylcobinamide-phosphate synthase: cbiB (plu2998).
Step 4: Adenosyl cobinamide <=> Adenosyl cobinamide phosphate. Adenosyl cobinamide + ATP <=> Adenosyl cobinamide phosphate + ADP (R05221, EC 2.7.1.156). Catalysed by adenosylcobinamide kinase / adenosylcobinamide-phosphate guanylyltransferase: cobU (plu2986). Alternatively: Adenosyl cobinamide + GTP <=> Adenosyl cobinamide phosphate + GDP (R06558, EC 2.7.1.156). Catalysed by adenosylcobinamide kinase / adenosylcobinamide-phosphate guanylyltransferase: cobU.
* Alternative to steps 3-4: Adenosyl cobyrinate hexaamide <=> Adenosyl cobinamide phosphate. Adenosyl cobyrinate hexaamide + D-1-Aminopropan-2-ol O-phosphate + ATP <=> Adenosyl cobinamide phosphate + ADP + Orthophosphate (R06529, EC 6.3.1.10). Catalysed by adenosylcobinamide-phosphate synthase: cbiB.
Step 5: Adenosyl cobinamide phosphate <=> Adenosine-GDP-cobinamide. Adenosyl cobinamide phosphate + GTP <=> Adenosine-GDP-cobinamide + Diphosphate (R05222, EC 2.7.7.62). Catalysed by adenosylcobinamide kinase / adenosylcobinamide-phosphate guanylyltransferase: cobU.
Step 6: New starting compound: Dimethylbenzimidazole <=> N1-(5-Phospho-alpha-D-ribosyl)-5,6-dimethylbenzimidazole. Nicotinate D-ribonucleotide + Dimethylbenzimidazole <=> Nicotinate + N1-(5-Phospho-alpha-D-ribosyl)-5,6-dimethylbenzimidazole + H+ (R04148, EC 2.4.2.21). Catalysed by nicotinate-nucleotide--dimethylbenzimidazole phosphoribosyltransferase: cobT (plu2980).
Step 7: N1-(5-Phospho-alpha-D-ribosyl)-5,6-dimethylbenzimidazole <=> alpha-Ribazole. N1-(5-Phospho-alpha-D-ribosyl)-5,6-dimethylbenzimidazole + H2O <=> alpha-Ribazole + Orthophosphate (R04594, EC 3.1.3.73). Catalysed by alpha-ribazole phosphatase: cobC (plu2981).
Step 8: Adenosine-GDP-cobinamide + alpha-Ribazole <=> Cobamide coenzyme. Cobamide coenzyme + GMP <=> Adenosine-GDP-cobinamide + alpha-Ribazole (R05223, EC 2.7.8.26). Catalysed by adenosylcobinamide-GDP ribazoletransferase: cobS (plu2985).

[Pimeloyl-ACP biosynthesis, BioC-BioH pathway, malonyl-ACP => pimeloyl-ACP (module M00572, complete in this genome)]
Step 1: Malonyl-[acyl-carrier protein] <=> Malonyl-[acp] methyl ester. S-Adenosyl-L-methionine + Malonyl-[acyl-carrier protein] <=> S-Adenosyl-L-homocysteine + Malonyl-[acp] methyl ester (R09543, EC 2.1.1.197). Catalysed by malonyl-CoA O-methyltransferase: bioC (plu1487).
Step 2: Malonyl-[acp] methyl ester <=> 3-Ketoglutaryl-[acp] methyl ester. Malonyl-[acp] methyl ester + Malonyl-[acyl-carrier protein] <=> 3-Ketoglutaryl-[acp] methyl ester + CO2 + Acyl-carrier protein (R10115, EC 2.3.1.179, 2.3.1.41). Catalysed by 3-oxoacyl-[acyl-carrier-protein] synthase I: fabB; 3-oxoacyl-[acyl-carrier-protein] synthase II: unnamed protein product, fabF.
Step 3: 3-Ketoglutaryl-[acp] methyl ester <=> 3-Hydroxyglutaryl-[acp] methyl ester. 3-Ketoglutaryl-[acp] methyl ester + NADPH + H+ <=> 3-Hydroxyglutaryl-[acp] methyl ester + NADP+ (R10116, EC 1.1.1.100). Catalysed by 3-oxoacyl-[acyl-carrier protein] reductase: unnamed protein product, fabG.
Step 4: 3-Hydroxyglutaryl-[acp] methyl ester <=> Enoylglutaryl-[acp] methyl ester. 3-Hydroxyglutaryl-[acp] methyl ester <=> Enoylglutaryl-[acp] methyl ester + H2O (R10117, EC 4.2.1.59). Catalysed by 3-hydroxyacyl-[acyl-carrier-protein] dehydratase: fabZ.
Step 5: Enoylglutaryl-[acp] methyl ester <=> Glutaryl-[acp] methyl ester. Enoylglutaryl-[acp] methyl ester + NADPH + H+ <=> Glutaryl-[acp] methyl ester + NADP+ (R10118, EC 1.3.1.10). Catalysed by enoyl-[acyl-carrier protein] reductase I: fabI.
Step 6: Glutaryl-[acp] methyl ester <=> 3-Ketopimeloyl-[acp] methyl ester. Glutaryl-[acp] methyl ester + Malonyl-[acyl-carrier protein] <=> 3-Ketopimeloyl-[acp] methyl ester + CO2 + Acyl-carrier protein (R10119, EC 2.3.1.179, 2.3.1.41). Catalysed by 3-oxoacyl-[acyl-carrier-protein] synthase I: fabB; 3-oxoacyl-[acyl-carrier-protein] synthase II: unnamed protein product, fabF.
Step 7: 3-Ketopimeloyl-[acp] methyl ester <=> 3-Hydroxypimeloyl-[acp] methyl ester. 3-Ketopimeloyl-[acp] methyl ester + NADPH + H+ <=> 3-Hydroxypimeloyl-[acp] methyl ester + NADP+ (R10120, EC 1.1.1.100). Catalysed by 3-oxoacyl-[acyl-carrier protein] reductase: unnamed protein product, fabG.
Step 8: 3-Hydroxypimeloyl-[acp] methyl ester <=> Enoylpimeloyl-[acp] methyl ester. 3-Hydroxypimeloyl-[acp] methyl ester <=> Enoylpimeloyl-[acp] methyl ester + H2O (R10121, EC 4.2.1.59). Catalysed by 3-hydroxyacyl-[acyl-carrier-protein] dehydratase: fabZ.
Step 9: Enoylpimeloyl-[acp] methyl ester <=> Pimeloyl-[acyl-carrier protein] methyl ester. Enoylpimeloyl-[acp] methyl ester + NADPH + H+ <=> Pimeloyl-[acyl-carrier protein] methyl ester + NADP+ (R10122, EC 1.3.1.10). Catalysed by enoyl-[acyl-carrier protein] reductase I: fabI.
Step 10: Pimeloyl-[acyl-carrier protein] methyl ester <=> Pimeloyl-[acyl-carrier protein]. Pimeloyl-[acyl-carrier protein] methyl ester + H2O <=> Pimeloyl-[acyl-carrier protein] + Methanol (R09725, EC 3.1.1.85). Catalysed by pimeloyl-[acyl-carrier protein] methyl ester esterase: bioH (plu0204).

[Riboflavin biosynthesis, plants and bacteria, GTP => riboflavin/FMN/FAD (module M00125, complete in this genome)]
Step 1: GTP <=> 2,5-Diamino-6-(5-phospho-D-ribosylamino)pyrimidin-4(3H)-one. GTP + 4 H2O <=> Formate + 2,5-Diamino-6-(5-phospho-D-ribosylamino)pyrimidin-4(3H)-one + 2 Orthophosphate (R00425, EC 3.5.4.25). Catalysed by GTP cyclohydrolase II: ribA (plu2431), unnamed protein product (plu2474).
Step 2: 2,5-Diamino-6-(5-phospho-D-ribosylamino)pyrimidin-4(3H)-one <=> 5-Amino-6-(5'-phosphoribosylamino)uracil. 2,5-Diamino-6-(5-phospho-D-ribosylamino)pyrimidin-4(3H)-one + H2O <=> 5-Amino-6-(5'-phosphoribosylamino)uracil + Ammonia (R03459, EC 3.5.4.26). Catalysed by diaminohydroxyphosphoribosylaminopyrimidine deaminase / 5-amino-6-(5-phosphoribosylamino)uracil reductase: ribD (plu3899).
Step 3: 5-Amino-6-(5'-phosphoribosylamino)uracil <=> 5-Amino-6-(5'-phospho-D-ribitylamino)uracil. 5-Amino-6-(5'-phospho-D-ribitylamino)uracil + NADP+ <=> 5-Amino-6-(5'-phosphoribosylamino)uracil + NADPH + H+ (R03458, EC 1.1.1.193). Catalysed by diaminohydroxyphosphoribosylaminopyrimidine deaminase / 5-amino-6-(5-phosphoribosylamino)uracil reductase: ribD.
Step 4: 5-Amino-6-(5'-phospho-D-ribitylamino)uracil <=> 5-Amino-6-(1-D-ribitylamino)uracil. 5-Amino-6-(5'-phospho-D-ribitylamino)uracil + H2O <=> 5-Amino-6-(1-D-ribitylamino)uracil + Orthophosphate (R07280, EC 3.1.3.104). Catalysed by FMN hydrolase / 5-amino-6-(5-phospho-D-ribitylamino)uracil phosphatase: unnamed protein product (plu4637).
Step 5: New starting compound: D-Ribulose 5-phosphate <=> L-3,4-Dihydroxybutan-2-one 4-phosphate. D-Ribulose 5-phosphate <=> L-3,4-Dihydroxybutan-2-one 4-phosphate + Formate (R07281, EC 4.1.99.12). Catalysed by 3,4-dihydroxy 2-butanone 4-phosphate synthase: ribB (plu3963).
Step 6: 5-Amino-6-(1-D-ribitylamino)uracil + L-3,4-Dihydroxybutan-2-one 4-phosphate <=> 6,7-Dimethyl-8-(D-ribityl)lumazine. 5-Amino-6-(1-D-ribitylamino)uracil + L-3,4-Dihydroxybutan-2-one 4-phosphate <=> 6,7-Dimethyl-8-(D-ribityl)lumazine + 2 H2O + Orthophosphate (R04457, EC 2.5.1.78). Catalysed by 6,7-dimethyl-8-ribityllumazine synthase: ribH (plu3898).
Step 7: 6,7-Dimethyl-8-(D-ribityl)lumazine <=> Riboflavin. 2 6,7-Dimethyl-8-(D-ribityl)lumazine <=> Riboflavin + 5-Amino-6-(1-D-ribitylamino)uracil (R00066, EC 2.5.1.9). Catalysed by riboflavin synthase: ribE (plu2610), unnamed protein product (plu3812).
Step 8: Riboflavin <=> FMN. ATP + Riboflavin <=> ADP + FMN (R00549, EC 2.7.1.26). Catalysed by riboflavin kinase / FMN adenylyltransferase: ribF (plu0590).
Step 9: FMN <=> FAD. ATP + FMN <=> Diphosphate + FAD (R00161, EC 2.7.7.2). Catalysed by riboflavin kinase / FMN adenylyltransferase: ribF.

[Menaquinone biosynthesis, chorismate (+ polyprenyl-PP) => menaquinol (module M00116, complete in this genome)]
Step 1: Chorismate <=> Isochorismate (R01717, EC 5.4.4.2). Catalysed by menaquinone-specific isochorismate synthase: menF (plu3074).
Step 2: Isochorismate <=> 2-Succinyl-5-enolpyruvyl-6-hydroxy-3-cyclohexene-1-carboxylate. Isochorismate + 2-Oxoglutarate <=> 2-Succinyl-5-enolpyruvyl-6-hydroxy-3-cyclohexene-1-carboxylate + CO2 (R08165, EC 2.2.1.9). Catalysed by 2-succinyl-5-enolpyruvyl-6-hydroxy-3-cyclohexene-1-carboxylate synthase: menD (plu3073).
Step 3: 2-Succinyl-5-enolpyruvyl-6-hydroxy-3-cyclohexene-1-carboxylate <=> (1R,6R)-6-Hydroxy-2-succinylcyclohexa-2,4-diene-1-carboxylate. 2-Succinyl-5-enolpyruvyl-6-hydroxy-3-cyclohexene-1-carboxylate <=> (1R,6R)-6-Hydroxy-2-succinylcyclohexa-2,4-diene-1-carboxylate + Pyruvate (R08166, EC 4.2.99.20). Catalysed by 2-succinyl-6-hydroxy-2,4-cyclohexadiene-1-carboxylate synthase: unnamed protein product (plu3072).
Step 4: (1R,6R)-6-Hydroxy-2-succinylcyclohexa-2,4-diene-1-carboxylate <=> 2-Succinylbenzoate. 2-Succinylbenzoate + H2O <=> (1R,6R)-6-Hydroxy-2-succinylcyclohexa-2,4-diene-1-carboxylate (R04031, EC 4.2.1.113). Catalysed by o-succinylbenzoate synthase: menC (plu3070).
Step 5: 2-Succinylbenzoate <=> 2-Succinylbenzoyl-CoA. ATP + 2-Succinylbenzoate + CoA <=> AMP + Diphosphate + 2-Succinylbenzoyl-CoA (R04030, EC 6.2.1.26). Catalysed by o-succinylbenzoate---CoA ligase: menE (plu3069).
Step 6: 2-Succinylbenzoyl-CoA <=> 1,4-Dihydroxy-2-naphthoyl-CoA. 2-Succinylbenzoyl-CoA <=> 1,4-Dihydroxy-2-naphthoyl-CoA + H2O (R07263, EC 4.1.3.36). Catalysed by naphthoate synthase: menB (plu3071).
Step 7: 1,4-Dihydroxy-2-naphthoyl-CoA <=> 1,4-Dihydroxy-2-naphthoate. 1,4-Dihydroxy-2-naphthoyl-CoA + H2O <=> 1,4-Dihydroxy-2-naphthoate + CoA (R07262, EC 3.1.2.28). Catalysed by 1,4-dihydroxy-2-naphthoyl-CoA hydrolase: unnamed protein product (plu2625).
Step 8: 1,4-Dihydroxy-2-naphthoate + all-trans-Polyprenyl diphosphate <=> Demethylmenaquinol. all-trans-Polyprenyl diphosphate + 1,4-Dihydroxy-2-naphthoate <=> Demethylmenaquinol + Diphosphate + CO2 (R10757, EC 2.5.1.74). Catalysed by 1,4-dihydroxy-2-naphthoate polyprenyltransferase: menA (plu4764).
